One subsystem of KBase model GCF_001460635.1, a genome-scale metabolic model of Helicobacter typhlonius: 30 reactions and 8 genes.
The model file names no subsystems; reactions are grouped by the subsystem or pathway that their identifiers have in BiGG, VMH, KEGG or MetaCyc, so a group may be only a fragment of its pathway.

1. biotin-carboxyl-carrier-protein:carbon-dioxide ligase (ADP-forming), EC 6.3.4.14
   ATP + H2CO3 + Holo-[carboxylase] <=> ADP + Phosphate + H+ + Carboxybiotin-carboxyl-carrier protein  (cytosol)
   Genes: accB and BN2458_RS06440

2. (3R)-3-Hydroxypalmitoyl-[acyl-carrier-protein]:NADP+ oxidoreductase, EC 1.1.1.100, 2.3.1.85, 2.3.1.86
   NADP + R-3-hydroxypalmitoyl-acyl-carrierprotein- <=> NADPH + 3-oxohexadecanoyl-acp  (cytosol)
   Genes: BN2458_RS03750 and fabG

3. (3R)-3-Hydroxydodecanoyl-[acyl-carrier-protein]:NADP+ oxidoreductase, EC 1.1.1.100, 2.3.1.85, 2.3.1.86
   NADP + D-3-Hydroxydodecanoyl-[acp] <=> NADPH + 3-oxododecanoyl-acp  (cytosol)
   Genes: BN2458_RS03750 and fabG

4. Butyryl-[acyl-carrier protein]:malonyl-CoA C-acyltransferase(decarboxylating, oxoacyl- and enoyl-reducing), EC 1.3.1.9, 2.3.1.86
   NADH + 2 H+ + But-2-enoyl-[acyl-carrier protein] => NAD + Butyryl-ACP  (cytosol)
   Genes: fabI

5. butyryl-[acyl-carrier protein]:malonyl-[acyl-carrier-protein] C-acyltransferase (decarboxylating), EC 2.3.1.179, 2.3.1.180, 2.3.1.41
   Butyryl-ACP + Malonyl-acyl-carrierprotein- => CO2 + 3-Oxohexanoyl-[acp] + ACP  (cytosol)
   Genes: BN2458_RS08245 and BN2458_RS01980

6. (3R)-3-Hydroxyhexanoyl-[acyl-carrier-protein]:NADP+ oxidoreductase, EC 1.1.1.100, 2.3.1.85, 2.3.1.86
   NADP + D-3-Hydroxyhexanoyl-[acp] <=> NADPH + 3-Oxohexanoyl-[acp]  (cytosol)
   Genes: BN2458_RS03750 and fabG

7. [Acyl-carrier-protein] acetyltransferase
   CoA + H+ + hexadecanoyl-acp <=> Palmitoyl-CoA + ACP  (cytosol)
   Genes: fabD

8. Malonyl-CoA:[acyl-carrier-protein] S-malonyltransferase, EC 2.3.1.39, 2.3.1.85, 2.3.1.86
   H+ + Malonyl-CoA + ACP <=> CoA + Malonyl-acyl-carrierprotein-  (cytosol)
   Genes: fabD

9. hexanoyl-[acyl-carrier protein]:malonyl-[acyl-carrier-protein] C-acyltransferase (decarboxylating), EC 2.3.1.179, 2.3.1.180, 2.3.1.41
   H+ + Hexanoyl-ACP + Malonyl-acyl-carrierprotein- => CO2 + 3-oxooctanoyl-acp + ACP  (cytosol)
   Genes: BN2458_RS08245 and BN2458_RS01980

10. (3R)-3-Hydroxyoctanoyl-[acyl-carrier-protein]:NADP+ oxidoreductase, EC 1.1.1.100, 2.3.1.85, 2.3.1.86
   NADP + (R)-3-Hydroxyoctanoyl-[acyl-carrier protein] <=> NADPH + H+ + 3-oxooctanoyl-acp  (cytosol)
   Genes: BN2458_RS03750 and fabG

11. acetyl-CoA:[acyl-carrier-protein] S-acetyltransferase, EC 2.3.1.179, 2.3.1.180, 2.3.1.38
   Acetyl-CoA + ACP <=> CoA + Acetyl-ACP  (cytosol)
   Genes: BN2458_RS08245 and BN2458_RS01980

12. Acyl-[acyl-carrier-protein]:malonyl-[acyl-carrier-protein] C-acyltransferase (decarboxylating), EC 2.3.1.179, 2.3.1.180, 2.3.1.41
   Malonyl-acyl-carrierprotein- + Acetyl-ACP => CO2 + Acetoacetyl-ACP + ACP  (cytosol)
   Genes: BN2458_RS08245 and BN2458_RS01980

13. (3R)-3-Hydroxybutanoyl-[acyl-carrier protein]:NADP+ oxidoreductase, EC 1.1.1.100, 2.3.1.85, 2.3.1.86
   NADP + (R)-3-Hydroxybutanoyl-[acyl-carrier protein] <=> NADPH + Acetoacetyl-ACP  (cytosol)
   Genes: fabG and BN2458_RS03750

14. fatty acyl-ACP synthase (n-C8:0ACP), mitochondrial, lumped reaction
   6 NADPH + 6 H+ + 3 Malonyl-acyl-carrierprotein- + Acetyl-ACP => 3 H2O + 6 NADP + 3 CO2 + Octanoyl-ACP + 3 ACP  (cytosol)

15. Octanoyl-[acyl-carrier protein]:malonyl-[acyl-carrier-protein] C-acyltransferase (decarboxylating), EC 2.3.1.179, 2.3.1.180, 2.3.1.41
   Octanoyl-ACP + Malonyl-acyl-carrierprotein- => CO2 + 3-oxodecanoyl-acp + ACP  (cytosol)
   Genes: BN2458_RS08245 and BN2458_RS01980

16. (3R)-3-Hydroxydecanoyl-[acyl-carrier-protein]:NADP+ oxidoreductase, EC 1.1.1.100, 2.3.1.85, 2.3.1.86
   NADP + (R)-3-Hydroxydecanoyl-[acyl-carrier protein] <=> NADPH + H+ + 3-oxodecanoyl-acp  (cytosol)
   Genes: fabG and BN2458_RS03750

17. Decanoyl-[acyl-carrier protein]:malonyl-[acyl-carrier-protein] C-acyltransferase (decarboxylating), EC 2.3.1.179, 2.3.1.180, 2.3.1.41
   Decanoyl-ACP + Malonyl-acyl-carrierprotein- => CO2 + 3-oxododecanoyl-acp + ACP  (cytosol)
   Genes: BN2458_RS08245 and BN2458_RS01980

18. dodecanoyl-[acyl-carrier-protein]:malonyl-[acyl-carrier-protein] C-acyltransferase (decarboxylating), EC 2.3.1.179, 2.3.1.180, 2.3.1.41
   Dodecanoyl-ACP + Malonyl-acyl-carrierprotein- => CO2 + 3-oxotetradecanoyl-acp + ACP  (cytosol)
   Genes: BN2458_RS08245 and BN2458_RS01980

19. (3R)-3-Hydroxytetradecanoyl-[acyl-carrier-protein]:NADP+ oxidoreductase, EC 1.1.1.100, 2.3.1.85, 2.3.1.86
   NADP + HMA <=> NADPH + 3-oxotetradecanoyl-acp  (cytosol)
   Genes: BN2458_RS03750 and fabG

20. Tetradecanoyl-[acyl-carrier protein]:malonyl-[acyl-carrier-protein] C-acyltransferase (decarboxylating), EC 2.3.1.179, 2.3.1.180, 2.3.1.41
   Myristoyl-ACP + Malonyl-acyl-carrierprotein- => CO2 + 3-oxohexadecanoyl-acp + ACP  (cytosol)
   Genes: BN2458_RS08245 and BN2458_RS01980

21. rxn07579, EC 1.3.1.-, 1.3.1.9
   NADH + H+ + (2E)-Octadecenoyl-[acp] <=> NAD + Stearoyl-[acyl-carrier protein]  (cytosol)
   Genes: fabI

22. Octanoyl-[acyl-carrier protein]:malonyl-CoA C-acyltransferase(decarboxylating, oxoacyl- and enoyl-reducing), EC 1.3.1.9, 2.3.1.86
   NADH + H+ + (2E)-Octenoyl-[acp] => NAD + Octanoyl-ACP  (cytosol)
   Genes: fabI

23. Hexadecanoyl-[acyl-carrier protein]:malonyl-CoA C-acyltransferase(decarboxylating, oxoacyl- and enoyl-reducing), EC 1.3.1.9, 2.3.1.86
   NADH + H+ + (2E)-Hexadecenoyl-[acp] => NAD + hexadecanoyl-acp  (cytosol)
   Genes: fabI

24. Tetradecanoyl-[acyl-carrier protein]:malonyl-CoA C-acyltransferase(decarboxylating, oxoacyl- and enoyl-reducing), EC 1.3.1.9, 2.3.1.86
   NADH + 2 H+ + (2E)-Tetradecenoyl-[acp] => NAD + Myristoyl-ACP  (cytosol)
   Genes: fabI

25. Hexanoyl-[acyl-carrier protein]:malonyl-CoA C-acyltransferase(decarboxylating, oxoacyl- and enoyl-reducing), EC 1.3.1.9, 2.3.1.86
   NADH + H+ + (2E)-Hexenoyl-[acp] => NAD + Hexanoyl-ACP  (cytosol)
   Genes: fabI

26. Myristicoyl-CoA desaturase (n-C14:0CoA -> n-C14:1CoA)
   2 H2O + NADP + Tetradecenoyl-CoA => NADPH + O2 + 2 H+ + Myristoyl-CoA  (cytosol)

27. (3R)-3-Hydroxybutanoyl-[acyl-carrier-protein] hydro-lyase, EC 2.3.1.85, 2.3.1.86, 4.2.1.58
   (R)-3-Hydroxydecanoyl-[acyl-carrier protein] => H2O + H+ + (2E)-Decenoyl-[acp]  (cytosol)

28. Decanoyl-[acyl-carrier protein]:malonyl-CoA C-acyltransferase(decarboxylating, oxoacyl- and enoyl-reducing), EC 1.3.1.9, 2.3.1.86
   NADH + 2 H+ + (2E)-Decenoyl-[acp] => NAD + Decanoyl-ACP  (cytosol)
   Genes: fabI

29. (3R)-3-Hydroxybutanoyl-[acyl-carrier-protein] hydro-lyase, EC 2.3.1.85, 2.3.1.86, 4.2.1.58
   D-3-Hydroxydodecanoyl-[acp] => H2O + (2E)-Dodecenoyl-[acp]  (cytosol)

30. Dodecanoyl-[acyl-carrier protein]:malonyl-CoA C-acyltransferase(decarboxylating, oxoacyl- and enoyl-reducing), EC 1.3.1.9, 2.3.1.86
   NADH + 2 H+ + (2E)-Dodecenoyl-[acp] => NAD + Dodecanoyl-ACP  (cytosol)
   Genes: fabI

Genes: BN2458_RS08245, BN2458_RS01980, accB, BN2458_RS06440, fabI, fabD, BN2458_RS03750, fabG

Subsystem: Fatty acid biosynthesis